# Cardiolipin Biosynthesis CL(12:0/i-14:0/a-21:0/23:0) (SMP0620653)

Organism: Rattus norvegicus
Category: Metabolite Pathway / Metabolic
Propagated by homology from SMP0193726

## Summary
Cardiolipin (CL) is an important component of the inner mitochondrial membrane where it constitutes about 20% of the total lipid composition. It is essential for the optimal function of numerous enzymes that are involved in mitochondrial energy metabolism (Wikipedia). Cardiolipin biosynthesis occurs mainly in the mitochondria, but there also exists an alternative synthesis route for CDP-diacylglycerol that takes place in the endoplasmic reticulum. This second route may supplement this pathway. All membrane-localized enzymes are coloured dark green in the image. First, dihydroxyacetone phosphate (or glycerone phosphate) from glycolysis is used by the cytosolic enzyme glycerol-3-phosphate dehydrogenase [NAD(+)] to synthesize sn-glycerol 3-phosphate. Second, the mitochondrial outer membrane enzyme glycerol-3-phosphate acyltransferase esterifies an acyl-group to the sn-1 position of sn-glycerol 3-phosphate to form 1-acyl-sn-glycerol 3-phosphate (lysophosphatidic acid or LPA). Third, the enzyme 1-acyl-sn-glycerol-3-phosphate acyltransferase converts LPA into phosphatidic acid (PA or 1,2-diacyl-sn-glycerol 3-phosphate) by esterifying an acyl-group to the sn-2 position of the glycerol backbone. PA is then transferred to the inner mitochondrial membrane to continue cardiolipin synthesis. Fourth, magnesium-dependent phosphatidate cytidylyltransferase catalyzes the conversion of PA into CDP-diacylglycerol. Fifth, CDP-diacylglycerol--glycerol-3-phosphate 3-phosphatidyltransferase synthesizes phosphatidylglycerophosphate (PGP). Sixth, phosphatidylglycerophosphatase and protein-tyrosine phosphatase dephosphorylates PGP to form phosphatidylglycerol (PG). Last, cardiolipin synthase catalyzes the synthesis of cardiolipin by transferring a phosphatidyl group from a second CDP-diacylglycerol to PG. It requires a divalent metal cation cofactor.

## References
PMID 15057822, PMID 22673903, PMID 15489334, PMID 15632090